Biosynthesis of unsaturated fatty acids in Saccharomyces cerevisiae S288C
Subsystem of The Consensus Genome-Scale Metabolic Model of Yeast (hongzhonglu/digital_cell_course), a genome-scale metabolic model of Saccharomyces cerevisiae S288C. It holds 20 reactions and 5 genes.

1. peroxisomal acyl-CoA thioesterase, EC 3.1.2.2
   decanoyl-CoA + H2O -> coenzyme A + decanoate + H+  (peroxisome)
   Genes: TES1
   Evidence: PMID 10092594
   MetaNetX MNXR122908

2. peroxisomal acyl-CoA thioesterase, EC 3.1.2.2
   H2O + lauroyl-CoA -> coenzyme A + H+ + laurate  (peroxisome)
   Genes: TES1
   Evidence: PMID 10092594
   MetaNetX MNXR122907

3. peroxisomal acyl-CoA thioesterase, EC 3.1.2.2
   H2O + palmitoyl-CoA -> coenzyme A + H+ + palmitate  (peroxisome)
   Genes: TES1
   Evidence: PMID 10092594
   KEGG R01274; MetaNetX MNXR99131

4. peroxisomal acyl-CoA thioesterase, EC 3.1.2.2
   H2O + myristoyl-CoA -> coenzyme A + H+ + myristate  (peroxisome)
   Genes: TES1
   Evidence: PMID 10092594
   MetaNetX MNXR122906

5. peroxisomal acyl-CoA thioesterase, EC 3.1.2.2
   H2O + stearoyl-CoA -> coenzyme A + H+ + stearate  (peroxisome)
   Genes: TES1
   Evidence: PMID 10092594
   KEGG R08174; MetaNetX MNXR99133

6. peroxisomal acyl-CoA thioesterase, EC 3.1.2.2
   H2O + octanoyl-CoA -> coenzyme A + H+ + octanoate  (peroxisome)
   Genes: TES1
   Evidence: PMID 10092594
   MetaNetX MNXR99140

7. elongase I (3-oxotetradecanoyl-CoA), EC 2.3.1.199
   lauroyl-CoA + malonyl-CoA + H+ -> carbon dioxide + coenzyme A + 3-oxotetradecanoyl-CoA  (endoplasmic reticulum membrane)
   Genes: ELO1
   Evidence: PMID 22345606
   MetaNetX MNXR122920

8. elongase I (3-oxopalmitoyl-CoA), EC 2.3.1.199
   malonyl-CoA + H+ + myristoyl-CoA -> carbon dioxide + coenzyme A + 3-oxopalmitoyl-CoA  (endoplasmic reticulum membrane)
   Genes: ELO1
   Evidence: PMID 22345606
   MetaNetX MNXR122921

9. elongase II (3-oxooctadecanoyl-CoA), EC 2.3.1.199
   malonyl-CoA + H+ + palmitoyl-CoA -> carbon dioxide + coenzyme A + 3-oxooctadecanoyl-CoA  (endoplasmic reticulum membrane)
   Genes: ELO2
   Evidence: PMID 22345606
   KEGG R07758; MetaNetX MNXR94939

10. elongase II or III (3-oxoicosanoyl-CoA), EC 2.3.1.199
   malonyl-CoA + H+ + stearoyl-CoA -> carbon dioxide + coenzyme A + 3-oxoicosanoyl-CoA  (endoplasmic reticulum membrane)
   Genes: ELO2 or ELO3
   Evidence: PMID 22345606
   MetaNetX MNXR103450

11. elongase II or III (3-oxodocosanoyl-CoA), EC 2.3.1.199
   malonyl-CoA + H+ + icosanoyl-CoA -> carbon dioxide + coenzyme A + 3-oxodocosanoyl-CoA  (endoplasmic reticulum membrane)
   Genes: ELO2 or ELO3
   Evidence: PMID 22345606

12. elongase II or III (3-oxotetracosanoyl-CoA), EC 2.3.1.199
   malonyl-CoA + H+ + docosanoyl-CoA -> carbon dioxide + coenzyme A + 3-oxotetracosanoyl-CoA  (endoplasmic reticulum membrane)
   Genes: ELO2 or ELO3
   Evidence: PMID 22345606

13. elongase III (3-oxohexacosanoyl-CoA), EC 2.3.1.199
   malonyl-CoA + H+ + tetracosanoyl-CoA -> carbon dioxide + coenzyme A + 3-oxohexacosanoyl-CoA  (endoplasmic reticulum membrane)
   Genes: ELO3
   Evidence: PMID 22345606
   MetaNetX MNXR118002

14. palmitoyl-CoA desaturase (n-C16:0CoA -> n-C16:1CoA), ER membrane, EC 1.14.19.1
   H+ + palmitoyl-CoA + oxygen + NADH -> 2 H2O + palmitoleoyl-CoA(4-) + NAD  (endoplasmic reticulum membrane)
   Genes: OLE1
   Evidence: PMID 22345606

15. stearoyl-CoA desaturase (n-C18:0CoA -> n-C18:1CoA), ER membrane, EC 1.14.19.1
   H+ + stearoyl-CoA + oxygen + NADH -> 2 H2O + NAD + oleoyl-CoA  (endoplasmic reticulum membrane)
   Genes: OLE1
   Evidence: PMID 22345606

16. peroxisomal acyl-CoA thioesterase (4:0), EC 3.1.2.2
   H2O + butanoyl-CoA -> coenzyme A + 5 H+ + butyrate  (peroxisome)
   Genes: TES1
   Evidence: PMID 16490786
   Note: model.S(608,926) curated (PR #222)

17. peroxisomal acyl-CoA thioesterase (6:0), EC 3.1.2.2
   H2O + hexanoyl-CoA -> coenzyme A + 5 H+ + hexanoate  (peroxisome)
   Genes: TES1
   Evidence: PMID 16490786
   MetaNetX MNXR127520
   Note: model.S(608,927) curated (PR #222)

18. peroxisomal acyl-CoA thioesterase (16:1), EC 3.1.2.2
   H2O + palmitoleoyl-CoA(4-) -> coenzyme A + H+ + palmitoleate  (peroxisome)
   Genes: TES1
   Evidence: PMID 16490786
   MetaNetX MNXR116444

19. peroxisomal acyl-CoA thioesterase (18:1), EC 3.1.2.2
   H2O + oleoyl-CoA -> coenzyme A + H+ + oleate  (peroxisome)
   Genes: TES1
   Evidence: PMID 16490786
   KEGG R08176; MetaNetX MNXR111750

20. palmitoyl-CoA hydrolase, EC 3.1.2.-, 3.1.2.2
   H2O + trans-2,cis-9-octadecadienoyl-CoA -> coenzyme A + H+ + (9Z,12Z)-octadecadienoate  (cytoplasm)
   KEGG R08177; MetaNetX MNXR99136
   Note: metabolites observed in metabolomics data (PR #156)

Genes: TES1, ELO1, ELO2, ELO3, OLE1